Path2Models BMID000000141601: Butirosin and neomycin biosynthesis
Organism: Fluviicola taffensis (strain DSM 16823 / RW262 / RW262)
2 reactions and 2 genes.
The model assigns no subsystems; reactions are grouped by the KEGG pathway of their KEGG reaction, so a group may be only a fragment of its pathway. Arrows are two-way because the pipeline did not curate directions.

1. ATP:D-glucose 6-phosphotransferase, EC 2.7.1.1, 2.7.1.2
   H(+) + beta-D-glucose 6-phosphate(2-) + ADP <-> ATP + D-glucopyranose  (intracellular)
   Genes: Fluta_3979

2. FMNH2:NADP+ oxidoreductase, EC 1.5.1.-, 1.5.1.29, 1.5.1.38, 1.5.1.39
   2 H(+) + flavin mononucleotide + NADPH <-> FMNH2 + NADP(+)  (intracellular)
   Genes: MetaCyc_GHMH_2899_MONOMER

Genes: Fluta_3979, MetaCyc_GHMH_2899_MONOMER